Glyoxylate and dicarboxylate metabolism in Corynebacterium callunae DSM 20147
Subsystem of KBase model GCF_000344785.1, a genome-scale metabolic model of Corynebacterium callunae DSM 20147. It holds 7 reactions and 9 genes.
The model file names no subsystems; reactions are grouped by the subsystem or pathway that their identifiers have in BiGG, VMH, KEGG or MetaCyc, so a group may be only a fragment of its pathway.

1. isocitrate glyoxylate-lyase (succinate-forming) (rxn00336_c0), EC 4.1.3.1
   Isocitrate ⇌ Succinate + Glyoxalate  (cytosol)
   Genes: H924_RS09895

2. aldehyde dehydrogenase (glyoxylate, NAD) (rxn05734_c0)
   H2O + NAD + Glyoxalate ⇌ NADH + 2 H+ + Oxalate  (cytosol)
   Genes: H924_RS11885 and H924_RS11535

3. hydroxypyruvate aldose-ketose-isomerase (rxn01015_c0), EC 5.3.1.22
   Hydroxypyruvate ⇌ Tartronate semialdehyde  (cytosol)
   Genes: H924_RS10485

4. hydrogen-peroxide:hydrogen-peroxide oxidoreductase (rxn00006_c0), EC 1.11.1.21, 1.11.1.6
   2 H2O2 → 2 H2O + O2  (cytosol)
   Genes: H924_RS11565 and H924_RS01170

5. 10-Formyltetrahydrofolate amidohydrolase (rxn00691_c0), EC 3.5.1.10
   H2O + 10-Formyltetrahydrofolate → Formate + H+ + Tetrahydrofolate  (cytosol)
   Genes: H924_RS01750

6. Formate:NAD+ oxidoreductase (rxn00371_c0), EC 1.17.1.9, 1.2.1.2
   NAD + Formate → NADH + CO2  (cytosol)
   Genes: H924_RS02555

7. 2-Phosphoglycolate phosphohydrolase (rxn00980_c0), EC 3.1.3.18
   H2O + 2-Phosphoglycolate → Phosphate + Glycolate  (cytosol)
   Genes: H924_RS09520